One subsystem of KBase model GCF_000970045.1, a genome-scale metabolic model of Methanosarcina sp. MTP4: 19 reactions and 16 genes.
The model file names no subsystems; reactions are grouped by the subsystem or pathway that their identifiers have in BiGG, VMH, KEGG or MetaCyc, so a group may be only a fragment of its pathway.

reaction | equation | compartment | EC | gene rule | PMID
ATP:shikimate 3-phosphotransferase | ATP + Shikimate ⇌ ADP + H+ + 3-phosphoshikimate | cytosol | 2.7.1.71 | MSMTP_RS06775 or MSMTP_RS11860 | -
Phosphoenolpyruvate:3-phosphoshikimate 5-O-(1-carboxyvinyl)-transferase | Phosphoenolpyruvate + 3-phosphoshikimate ⇌ Phosphate + 5-O--1-Carboxyvinyl-3-phosphoshikimate | cytosol | 2.5.1.19 | aroA [MSMTP_RS00575] | -
5-O-(1-Carboxyvinyl)-3-phosphoshikimate phosphate-lyase (chorismate-forming) | 5-O--1-Carboxyvinyl-3-phosphoshikimate → Phosphate + Chorismate | cytosol | 4.2.3.5 | aroC [MSMTP_RS15835] | -
Chorismate pyruvate-lyase (amino-accepting) | L-Glutamine + Chorismate → Pyruvate + L-Glutamate + H+ + Anthranilate | cytosol | 4.1.3.27 | trpE [MSMTP_RS08385] | -
N-(5-Phospho-D-ribosyl)anthranilate:pyrophosphate phosphoribosyl-transferase | Anthranilate + PRPP → PPi + H+ + N-5-phosphoribosyl-anthranilate | cytosol | 2.4.2.18 | trpD [MSMTP_RS08395] | -
N-(5-Phospho-beta-D-ribosyl)anthranilate ketol-isomerase | N-5-phosphoribosyl-anthranilate ⇌ 1-(2-carboxyphenylamino)-1-deoxyribulose 5-phosphate | cytosol | 5.3.1.24 | MSMTP_RS08390 | -
1-(2-Carboxyphenylamino)-1-deoxy-D-ribulose-5-phosphate carboxy-lyase(cyclizing) | H+ + 1-(2-carboxyphenylamino)-1-deoxyribulose 5-phosphate → H2O + CO2 + Indoleglycerol phosphate | cytosol | 4.1.1.48 | MSMTP_RS08410 | -
(1S,2R)-1-C-(indol-3-yl)glycerol 3-phosphate D-glyceraldehyde-3-phosphate-lyase | Indoleglycerol phosphate ⇌ Glyceraldehyde3-phosphate + indol | cytosol | 4.1.2.8, 4.2.1.20 | trpB [MSMTP_RS08405] and trpA [MSMTP_RS08400] | -
L-serine hydro-lyase (adding indole; L-tryptophan-forming) | L-Serine + indol → H2O + L-Tryptophan | cytosol | 4.2.1.122, 4.2.1.20 | trpB [MSMTP_RS08405] and trpA [MSMTP_RS08400] | -
chorismate pyruvate-lyase (amino-accepting; anthranilate-forming) | NH3 + Chorismate → H2O + Pyruvate + H+ + Anthranilate | cytosol | 4.1.3.27 | trpE [MSMTP_RS08385] | -
Chorismate pyruvatemutase | Chorismate → Prephenate | cytosol | 5.4.99.5 | - | -
Prephenate:NAD+ oxidoreductase(decarboxylating) | NAD + Prephenate → NADH + CO2 + p-hydroxyphenylpyruvate | cytosol | 1.3.1.12 | MSMTP_RS00330 | -
Prephenate:NADP+ oxidoreductase(decarboxylating) | NADP + Prephenate → NADPH + CO2 + p-hydroxyphenylpyruvate | cytosol | 1.3.1.13 | MSMTP_RS00330 | -
prephenate hydro-lyase (decarboxylating; phenylpyruvate-forming) | H+ + Prephenate → H2O + CO2 + Phenylpyruvate | cytosol | 4.2.1.51, 4.2.1.91 | pheA [MSMTP_RS12580] | -
L-arogenate:2-oxoglutarate aminotransferase | Oxaloacetate + Pretyrosine ⇌ L-Aspartate + Prephenate | cytosol | 2.6.1.57, 2.6.1.78 | MSMTP_RS11890 | -
Shikimate:NADP+ 3-oxidoreductase | NADP + Shikimate ⇌ NADPH + H+ + 3-Dehydroshikimate | cytosol | 1.1.1.25, 1.1.1.282 | MSMTP_RS00335 | -
Phosphoenolpyruvate:D-erythrose-4-phosphate C-(1-carboxyvinyl)transferase (phosphate hydrolysing, 2-carboxy-2-oxoethyl-forming) | H2O + Phosphoenolpyruvate + D-Erythrose4-phosphate → Phosphate + DAHP | cytosol | 2.5.1.54, 4.1.2.15 | - | -
2-Dehydro-3-deoxy-D-arabino-heptonate 7-phosphate phosphate-lyase (cyclyzing) | DAHP → Phosphate + 5-Dehydroquinate | cytosol | 4.2.3.4 | MSMTP_RS00345 | -
3-Dehydroquinate hydro-lyase | 5-Dehydroquinate → H2O + 3-Dehydroshikimate | cytosol | 4.2.1.10 | aroD [MSMTP_RS00340] | -

Genes: trpB, trpA, MSMTP_RS06775, MSMTP_RS11860, MSMTP_RS00330, MSMTP_RS00345, trpE, MSMTP_RS00335, pheA, aroC, MSMTP_RS11890, MSMTP_RS08390, trpD, aroA, aroD, MSMTP_RS08410

Subsystem: Phenylalanine, tyrosine and tryptophan biosynthesis